Porphyrin and chlorophyll metabolism in an organism or community that the file does not name
Subsystem of MEint4252_SEED_model (joshamilton/Hamilton_acI_2017), a genome-scale metabolic model of an organism or community that the file does not name. It holds 3 reactions and 3 genes.
The model file names no subsystems; reactions are grouped by the subsystem or pathway that their identifiers have in BiGG, VMH, KEGG or MetaCyc, so a group may be only a fragment of its pathway.

1. (S)-4-Amino-5-oxopentanoate 4,5-aminomutase (rxn01629_c0), EC 5.4.3.8
   5-Aminolevulinate <=> L-Glutamate1-semialdehyde  (cytosol_0)
   Genes: MEint4252_CDS_1682

2. Heme O synthase (rxn08707_c0), EC 2.5.1.-
   Heme + H2O + Farnesyldiphosphate <=> PPi + hemeO  (cytosol_0)
   Genes: MEint4252_CDS_1473

3. L-Glutamate:tRNA(Glu) ligase (AMP-forming) (rxn06937_c0), EC 6.1.1.24
   H+ + ATP + tRNA-Glu + L-Glutamate => AMP + L-Glutamyl-tRNA-Glu + PPi  (cytosol_0)
   Genes: MEint4252_CDS_1770

Genes: MEint4252_CDS_1682, MEint4252_CDS_1473, MEint4252_CDS_1770